Pyrimidine metabolism in an organism or community that the file does not name
Subsystem of GCF_020709335.1 (pascalaldo/bigg_models_data), a genome-scale metabolic model of an organism or community that the file does not name. It holds 19 reactions and 7 genes.
The model file names no subsystems; reactions are grouped by the subsystem or pathway that their identifiers have in BiGG, VMH, KEGG or MetaCyc, so a group may be only a fragment of its pathway.

1. DATP:uridine 5'-phosphotransferase, EC 2.7.1.48
   DATP + Uridine → DADP + H+ + UMP  (cytosol)
   Genes: CLOINNGCF_020709335_07000

2. DCMP deaminase, EC 3.5.4.12
   DCMP + H2O + H+ → DUMP + Ammonium  (cytosol)
   Genes: CLOINNGCF_020709335_02480 or CLOINNGCF_020709335_11925

3. DGTP:uridine 5'-phosphotransferase, EC 2.7.1.48
   DGTP + Uridine → DGDP + H+ + UMP  (cytosol)
   Genes: CLOINNGCF_020709335_07000

4. DTTP:uridine 5'-phosphotransferase, EC 2.7.1.48
   DTTP + Uridine → DTDP + H+ + UMP  (cytosol)
   Genes: CLOINNGCF_020709335_07000

5. Pyrimidine-nucleoside phosphorylase (cytosine), EC 2.4.2.2
   Cytosine + Alpha-D-Ribose 1-phosphate ⇌ Cytidine + Phosphate  (cytosol)
   Genes: CLOINNGCF_020709335_16850

6. DATP:cytidine 5'-phosphotransferase, EC 2.7.1.48
   Cytidine + DATP → CMP + DADP + H+  (cytosol)
   Genes: CLOINNGCF_020709335_07000

7. DCTP:cytidine 5'-phosphotransferase, EC 2.7.1.48
   Cytidine + DCTP → CMP + DCDP + H+  (cytosol)
   Genes: CLOINNGCF_020709335_07000

8. DGTP:cytidine 5'-phosphotransferase, EC 2.7.1.48
   Cytidine + DGTP → CMP + DGDP + H+  (cytosol)
   Genes: CLOINNGCF_020709335_07000

9. DTTP:cytidine 5'-phosphotransferase, EC 2.7.1.48
   Cytidine + DTTP → CMP + DTDP + H+  (cytosol)
   Genes: CLOINNGCF_020709335_07000

10. DUTP:cytidine 5'-phosphotransferase, EC 2.7.1.48
   Cytidine + DUTP ⇌ CMP + DUDP + H+  (cytosol)
   Genes: CLOINNGCF_020709335_07000

11. ITP:cytidine 5'-phosphotransferase, EC 2.7.1.48
   Cytidine + ITP → CMP + H+ + IDP  (cytosol)
   Genes: CLOINNGCF_020709335_04620 or CLOINNGCF_020709335_07000

12. Pyruvate kinase(5), EC 2.7.1.40
   H+ + IDP + Phosphoenolpyruvate → ITP + Pyruvate  (cytosol)
   Genes: CLOINNGCF_020709335_08035

13. Uridine kinase (ITP:Uridine), EC 2.7.1.48
   ITP + Uridine → H+ + IDP + UMP  (cytosol)
   Genes: CLOINNGCF_020709335_04620 or CLOINNGCF_020709335_07000

14. UTP:cytidine 5'-phosphotransferase, EC 2.7.1.48
   Cytidine + UTP → CMP + H+ + UDP  (cytosol)
   Genes: CLOINNGCF_020709335_07000

15. RNTR3_2
   CTP + Reduced FMN → DCTP + FMN C17H19N4O9P + H2O  (cytosol)
   Genes: CLOINNGCF_020709335_02725

16. DCTP:uridine 5'-phosphotransferase, EC 2.7.1.48
   DCTP + Uridine → DCDP + H+ + UMP  (cytosol)
   Genes: CLOINNGCF_020709335_07000

17. RNTR4_2
   Reduced FMN + UTP → DUTP + FMN C17H19N4O9P + H2O  (cytosol)
   Genes: CLOINNGCF_020709335_02725

18. DUTP:uridine 5'-phosphotransferase, EC 2.7.1.48
   DUTP + Uridine → DUDP + H+ + UMP  (cytosol)
   Genes: CLOINNGCF_020709335_07000

19. UTP:uridine 5'-phosphotransferase, EC 2.7.1.48
   Uridine + UTP → H+ + UDP + UMP  (cytosol)
   Genes: CLOINNGCF_020709335_07000